Biosynthesis of ansamycins in Salmonella typhimurium (strain SL1344)
Subsystem of Path2Models BMID000000140711, a genome-scale metabolic model of Salmonella typhimurium (strain SL1344). It holds 1 reaction and 4 genes.
The model assigns no subsystems; reactions are grouped by the KEGG pathway of their KEGG reaction, so a group may be only a fragment of its pathway. Arrows are two-way because the pipeline did not curate directions.

1. sedoheptulose-7-phosphate:D-glyceraldehyde-3-phosphate glycolaldehydetransferase, EC 2.2.1.-, 2.2.1.1
   sedoheptulose 7-phosphate(2-) + 1-deoxy-1-imino-D-erythrose 4-phosphate ⇌ 3-amino-3-deoxy-D-fructose 6-phosphate + D-ribose 5-phosphate  (intracellular)
   Genes: SL1344_2309 or SL1344_2310 or SL1344_2437 or SL1344_3052

Genes: SL1344_2309, SL1344_2310, SL1344_2437, SL1344_3052